Path2Models BMID000000142041: Terpenoid backbone biosynthesis
Organism: Streptococcus pneumoniae (strain AP200)
20 reactions and 19 genes.
The model assigns no subsystems; reactions are grouped by the KEGG pathway of their KEGG reaction, so a group may be only a fragment of its pathway. Arrows are two-way because the pipeline did not curate directions.

- H(+) + CoA + (3S)-3-hydroxy-3-methylglutaryl-CoA(5-) <=> acetoacetyl-CoA(4-) + H2O + acetyl-CoA(4-) in the intracellular. acetyl-CoA:acetoacetyl-CoA C-acetyltransferase (thioester-hydrolysing, carboxymethyl-forming) (EC 2.3.3.10, 4.1.3.5), encoded by SPAP_1732.
- 2 H(+) + 2 NADH(2-) + (3S)-3-hydroxy-3-methylglutaryl-CoA(5-) <=> CoA + (R)-mevalonate + 2 NAD(+) in the intracellular. (R)-Mevalonate:NAD+ oxidoreductase (CoA-acetylating) (EC 1.1.1.88), encoded by SPAP_1731 or MetaCyc_GHDB_1728_MONOMER.
- H(+) + (R)-5-phosphonatomevalonate(3-) + ADP <=> ATP + (R)-mevalonate in the intracellular. ATP:(R)-mevalonate 5-phosphotransferase (EC 2.7.1.36), encoded by SPAP_0408 or MetaCyc_GHDB_407_MONOMER or MetaCyc_GHDB_409_MONOMER.
- 2 H(+) + (3S)-3-hydroxy-3-methylglutaryl-CoA(5-) + 2 NADPH <=> CoA + (R)-mevalonate + 2 NADP(+) in the intracellular. (R)-Mevalonate:NADP+ oxidoreductase (CoA acylating) (EC 1.1.1.34), encoded by SPAP_1731 or MetaCyc_GHDB_1728_MONOMER.
- H(+) + (2E,6E)-farnesal + NADPH <=> (2E,6E)-farnesol + NADP(+) in the intracellular. 2-trans,6-trans-farnesol:NADP+ 1-oxidoreductase (EC 1.1.1.216), no gene assigned.
- H2O + NADP(+) + Isopentenyl diphosphate <=> H(+) + NADPH + 1-hydroxy-2-methyl-2-(E)-butenyl 4-diphosphate in the intracellular. isopentenyl-diphosphate:NAD(P)+ oxidoreductase (EC 1.17.1.2), no gene assigned.
- Dimethylallyl diphosphate + H2O + NADP(+) <=> H(+) + NADPH + 1-hydroxy-2-methyl-2-(E)-butenyl 4-diphosphate in the intracellular. dimethyallyl diphosphate:NADP+ oxidoreductase (EC 1.17.1.2), no gene assigned.
- H(+) + 2-C-methyl-D-erythritol 2,4-cyclic diphosphate(2-) + 2 reduced ferredoxin <=> 2 oxidized ferredoxin + H2O + 1-hydroxy-2-methyl-2-(E)-butenyl 4-diphosphate in the intracellular. (E)-4-hydroxy-3-methylbut-2-en-1-yl-diphosphate:oxidized ferredoxin oxidoreductase (hydrating) (EC 1.17.7.1), no gene assigned.
- H(+) + NADPH + 1-deoxy-D-xylulose 5-phosphate(2-) <=> 2-C-methyl-D-erythritol 4-phosphate(2-) + NADP(+) in the intracellular. 1-Deoxy-D-xylulose-5-phosphate isomeroreductase (EC 1.1.1.267), no gene assigned.
- H(+) + diphosphate(3-) + 4-CDP-2-C-methyl-D-erythritol(2-) <=> H(+) + 2-C-methyl-D-erythritol 4-phosphate(2-) + CTP(3-) in the intracellular. CTP: 2-C-Methyl-D-erythritol 4-phosphate cytidylyltransferase (EC 2.7.7.60), encoded by SPAP_1296 or MetaCyc_GHDB_1294_MONOMER.
- Dimethylallyl diphosphate <=> Isopentenyl diphosphate in the intracellular. Isopentenyl-diphosphate delta3-delta2-isomerase (EC 5.3.3.2), encoded by SPAP_0411 or MetaCyc_GHDB_410_MONOMER.
- H(+) + CO(2) + ADP + Isopentenyl diphosphate + phosphate <=> ATP + (R)-Mevalonate-5-diphosphate in the intracellular. ATP:(R)-5-diphosphomevalonate carboxy-lyase (adding ATP; isopentenyl-diphosphate-forming) (EC 4.1.1.33), encoded by SPAP_0409 or MetaCyc_GHDB_408_MONOMER.
- (R)-Mevalonate-5-diphosphate + ADP <=> H(+) + ATP + (R)-5-phosphonatomevalonate(3-) in the intracellular. ATP:(R)-5-phosphomevalonate phosphotransferase (EC 2.7.4.2), encoded by SPAP_0410.
- Dimethylallyl diphosphate + Isopentenyl diphosphate <=> Geranyl diphosphate + diphosphate(3-) in the intracellular. GPPSYN-RXN (EC 2.5.1.1, 2.5.1.10, 2.5.1.29), encoded by SPAP_1231.
- Geranyl diphosphate + Isopentenyl diphosphate <=> diphosphate(3-) + Farnesyl diphosphate in the intracellular. Geranyl-diphosphate:isopentenyl-diphosphate geranyltrans-transferase (EC 2.5.1.1, 2.5.1.10, 2.5.1.29), encoded by SPAP_1231.
- Farnesyl diphosphate + 8 Isopentenyl diphosphate <=> 8 diphosphate(3-) + Undecaprenyl diphosphate in the intracellular. (2E,6E)-farnesyl-diphosphate:isopentenyl-diphosphate cistransferase (adding 8 isopentenyl units) (EC 2.5.1.31), encoded by SPAP_0310 or MetaCyc_GHDB_309_MONOMER or MetaCyc_GHDB_1649_MONOMER.
- Farnesyl diphosphate + Isopentenyl diphosphate <=> diphosphate(3-) + Geranylgeranyl diphosphate in the intracellular. trans,trans-Farnesyl-diphosphate:isopentenyl-diphosphate farnesyltranstransferase (EC 2.5.1.29), encoded by SPAP_1231 or MetaCyc_GHDB_1229_MONOMER.
- H(+) + 4-CDP-2-C-methyl-D-erythritol 2-phosphate + ADP <=> 4-CDP-2-C-methyl-D-erythritol(2-) + ATP in the intracellular. ATP:4-(Cytidine 5'-diphospho)-2-C-methyl-D-erythritol 2-phosphotransferase (EC 2.7.1.148), no gene assigned.
- 4-CDP-2-C-methyl-D-erythritol 2-phosphate <=> 2-C-methyl-D-erythritol 2,4-cyclic diphosphate(2-) + CMP in the intracellular. 2-Phospho-4-(cytidine 5'-diphospho)-2-C-methyl-D-erythritol CMP-lyase (cyclizing) (EC 4.6.1.12), encoded by MetaCyc_GHDB_1294_MONOMER.
- H(+) + pyruvate + D-glyceraldehyde 3-phosphate <=> CO(2) + 1-deoxy-D-xylulose 5-phosphate(2-) in the intracellular. 1-Deoxy-D-xylulose-5-phosphate pyruvate-lyase (carboxylating) (EC 2.2.1.7), encoded by MetaCyc_GHDB_2173_MONOMER.